One subsystem of AGORA2 Streptococcus agalactiae GB00900, a genome-scale metabolic model of Streptococcus agalactiae GB00900, version 2.01: 11 reactions and 15 genes.

1. 3-deoxy-D-arabino-heptulosonate 7-phosphate synthetase, EC 4.1.2.15
   D-Erythrose 4-phosphate + H2O + Phosphoenolpyruvate => 2-Dehydro-3-deoxy-D-arabino-heptonate 7-phosphate + phosphate  (cytosol)
   Genes: unknown genes and SAG0352_RS0107065
   MetaNetX MNXR1486

2. 3-dehydroquinate synthase, EC 4.2.3.4
   2-Dehydro-3-deoxy-D-arabino-heptonate 7-phosphate => 3-Dehydroquinate + phosphate  (cytosol)
   Genes: WP_001195725.1 or SAG0352_RS0102630
   MetaNetX MNXR1594

3. 3-dehydroquinate dehydratase, irreversible, EC 4.2.1.10
   3-Dehydroquinate => 3-Dehydroshikimate + H2O  (cytosol)
   Genes: SAG0352_RS0102635
   MetaNetX MNXR55233

4. shikimate dehydrogenase, EC 1.1.1.25
   3-Dehydroshikimate + H+ + NADPH <=> NADP+ + Shikimate  (cytosol)
   Genes: SAG0352_RS0107095 or WP_001086864.1
   MetaNetX MNXR55917

5. shikimate kinase, EC 2.7.1.71
   ATP + Shikimate => ADP + H+ + Shikimate 5-phosphate  (cytosol)
   Genes: 1154943.3.2208_1.peg
   MetaNetX MNXR4842

6. 3-phosphoshikimate 1-carboxyvinyltransferase, EC 2.5.1.19
   Phosphoenolpyruvate + Shikimate 5-phosphate <=> 5-O-(1-Carboxyvinyl)-3-phosphoshikimate + phosphate  (cytosol)
   Genes: 1154943.3.2209_6.peg
   MetaNetX MNXR4464

7. chorismate synthase, EC 4.2.3.5
   5-O-(1-Carboxyvinyl)-3-phosphoshikimate => chorismate + phosphate  (cytosol)
   Genes: 1154943.3.509_9.peg
   MetaNetX MNXR1160

8. chorismate mutase, EC 5.4.99.5
   chorismate => Prephenate  (cytosol)
   Genes: 1154943.3.1679_10.peg or 1154943.3.743_10.peg
   MetaNetX MNXR1159

9. L-arogenate:2-oxoglutarate aminotransferase, EC 2.6.1.57
   L-Arogenate + Oxaloacetate <=> L-aspartate + Prephenate  (cytosol)
   Genes: 1154943.3.1665_21.peg or 1154943.3.2139_18.peg
   MetaNetX MNXR8691

10. Phenylalanine Transaminase, EC 2.6.1.1, 2.6.1.42, 2.6.1.5, 2.6.1.57, 2.6.1.58, 2.6.1.9
   2-Oxoglutarate + L-phenylalanine <=> L-glutamate + keto-phenylpyruvate  (cytosol)
   Genes: 1154943.3.1665_21.peg or 1154943.3.2139_18.peg
   Rhea 25155; KEGG R00694; MetaNetX MNXR102631

11. L-Phenylalanine Carboxy-Lyase, EC 4.1.1.28, 4.1.1.53
   H+ + L-phenylalanine => CO2 + 2-phenylethanamine  (cytosol)
   Genes: WP_000019267.1 or SAG0352_RS0100515
   Rhea 19720; KEGG R00699; MetaNetX MNXR102650

Genes: 1154943.3.1679_10.peg, 1154943.3.743_10.peg, 1154943.3.509_9.peg, SAG0352_RS0107065, WP_001195725.1, SAG0352_RS0102630, SAG0352_RS0102635, 1154943.3.1665_21.peg, 1154943.3.2139_18.peg, WP_000019267.1, SAG0352_RS0100515, 1154943.3.2209_6.peg, SAG0352_RS0107095, WP_001086864.1, 1154943.3.2208_1.peg

Subsystem: Phenylalanine metabolism